Arginine and proline metabolism in Salmonella enterica subsp enterica serovar Enteritidis str 648901 39 2
Subsystem of AGORA2 Salmonella enterica subsp enterica serovar Enteritidis str 648901 39 2, a genome-scale metabolic model of Salmonella enterica subsp enterica serovar Enteritidis str 648901 39 2, version 2.01. It holds 43 reactions and 68 genes.

- 1-Pyrroline-4-hydroxy-2-carboxylate + Water + proton <-> 2,5-Dioxopentanoate + Ammonium in the cytosol. 1-Pyrroline-4-hydroxy-2-carboxylate aminohydrolase (decyclizing) (EC 3.5.4.22), encoded by SEEE1616_RS32155. MetaNetX MNXR93752.
- 5-Deoxyadenosine + Water -> 5-deoxyribose + Adenine in the cytosol. 5-deoxyadenosine nuclosidase, no gene assigned.
- N-acetyl-L-glutamate(2-) + ATP -> N-acetyl-L-gamma-glutamyl phosphate(3-) + ADP in the cytosol. acetylglutamate kinase (EC 2.7.2.8), encoded by (SEEE1616_RS27345 or WP_001068659.1) or (SEEE1616_RS27345 or WP_001068659.1). MetaNetX MNXR382.
- N(2)-acetyl-L-ornithine + 2-Oxoglutarate <-> 2-acetamido-5-oxopentanoate + L-glutamate in the cytosol. acetylornithine transaminase (EC 2.6.1.11), encoded by SEEE1616_RS29785. MetaNetX MNXR30610.
- ATP + L-glutamate -> ADP + L-Glutamate 5-phosphate in the cytosol. glutamate 5-kinase (EC 2.7.2.11), encoded by (WP_001285275.1 or SEEE1616_RS32620) or (SEEE1616_RS35775 or WP_000120647.1). MetaNetX MNXR32778.
- L-Glutamate 5-phosphate + proton + Nicotinamide adenine dinucleotide phosphate - reduced <-> L-Glutamate 5-semialdehyde + Nicotinamide adenine dinucleotide phosphate + hydrogenphosphate in the cytosol. Glutamate-5-semialdehyde dehydrogenase, reversible (EC 1.2.1.41), encoded by SEEE1616_RS32615. MetaNetX MNXR2454.
- S-Adenosyl-L-methionine + proton -> S-Adenosylmethioninamine + Carbon dioxide in the cytosol. Adenosylmethionine Decarboxylase (EC 4.1.1.50), encoded by SEEE1616_RS34970. Rhea 15984; KEGG R00178; MetaNetX MNXR95455.
- Allophanate + Water + 3 proton -> 2 Carbon dioxide + 2 Ammonium in the cytosol. allophanate hydrolase (EC 3.5.1.54), encoded by SEEE1616_RS44750 and SEEE1616_RS44755. MetaNetX MNXR81667.
- 4-Guanidinobutanamide + Water -> 4-Guanidinobutanoate + Ammonium in the cytosol. amidase (EC 3.5.1.4), encoded by SEEE1616_RS43980 or SEEE1616_RS32680. MetaNetX MNXR81677.
- 4-Guanidinobutanoate + Water <-> 4-Aminobutanoate + Urea in the cytosol. 4-Guanidinobutanoate amidinohydrolase, encoded by WP_001180689.1 or SEEE1616_RS41740.
- 4-Aminobutanoate + L-arginine <-> 4-Guanidinobutanoate + Ornithine in the cytosol. L-Arginine:glycine amidinotransferase, encoded by WP_000130175.1 or SEEE1616_RS41125 or SEEE1616_RS39755 or SEEE1616_RS27285.
- Water + 2-Phenylacetamide -> Ammonium + phenylacetate in the cytosol. amidase (EC 3.5.1.4), encoded by SEEE1616_RS43980 or SEEE1616_RS32680. MetaNetX MNXR81678.
- Acetamide + Water -> Acetate + Ammonium in the cytosol. amidase (EC 3.5.1.4), encoded by SEEE1616_RS32680 or SEEE1616_RS43980. MetaNetX MNXR81680.
- Acrylamide + Water -> acrylate + Ammonium in the cytosol. amidase (EC 3.5.1.4), encoded by SEEE1616_RS32680 or SEEE1616_RS43980. MetaNetX MNXR81681.
- L-arginine + Water -> L-citrulline + Ammonium in the cytosol. Arginine deiminase (EC 3.5.3.6), encoded by (SEEE1616_RS45180 or WP_000410844.1) or (WP_000410844.1 or SEEE1616_RS45180). MetaNetX MNXR81722.
- L-arginine + proton -> agmatinium(2+) + Carbon dioxide in the cytosol. arginine decarboxylase (EC 4.1.1.19), encoded by SEEE1616_RS45915 or SEEE1616_RS36530 or (WP_001278580.1 or WP_000978691.1). MetaNetX MNXR778.
- agmatinium(2+) + Water -> Putrescine + Urea in the cytosol. agmatinase (EC 3.5.3.11), encoded by WP_000105553.1 or SEEE1616_RS36575. MetaNetX MNXR558.
- Putrescine + Spermidine <-> trimethylenediaminium + Homospermidine in the cytosol. Spermidine:putrescine 4-aminobutyltransferase, encoded by SEEE1616_RS27220 or SEEE1616_RS30810 or WP_000197216.1.
- 2 Putrescine <-> Homospermidine + Ammonium in the cytosol. Putrescine:putrescine 4-aminobutyltransferase (ammonia-forming), encoded by WP_000197216.1 or SEEE1616_RS30810 or SEEE1616_RS27220.
- 2-Oxoglutarate + Putrescine -> 4-Aminobutanal + L-glutamate in the cytosol. Putrescine Transaminase (EC 2.6.1.29), encoded by SEEE1616_RS35895 or WP_000581213.1. MetaNetX MNXR32288.
- L-arginine <-> D-arginine in the cytosol. Arginine racemase, encoded by SEEE1616_RS44060 or SEEE1616_RS33930.
- L-arginine + Succinyl-CoA -> Coenzyme A + proton + N2-Succinyl-L-arginine in the cytosol. Arginine succinyltransferase (EC 2.3.1.109), encoded by SEEE1616_RS34355 or WP_001263889.1. MetaNetX MNXR879.
- 2 Water + 2 proton + N2-Succinyl-L-arginine -> Carbon dioxide + 2 Ammonium + N2-Succinyl-L-ornithine in the cytosol. Succinylarginine dihydrolase (EC 2.6.1.69), encoded by (SEEE1616_RS34345 or WP_000123938.1) or (WP_000410844.1 or SEEE1616_RS45180). MetaNetX MNXR84149.
- 2-Oxoglutarate + N2-Succinyl-L-ornithine -> L-glutamate + N2-Succinyl-L-glutamate 5-semialdehyde in the cytosol. Succinylornithine transaminase (EC 2.6.1.81), encoded by SEEE1616_RS34360. MetaNetX MNXR32423.
- Water + Nicotinamide adenine dinucleotide + N2-Succinyl-L-glutamate 5-semialdehyde -> 2 proton + Nicotinamide adenine dinucleotide - reduced + N2-Succinyl-L-glutamate in the cytosol. Succinylglutamic semialdehyde dehydrogenase (EC 1.2.1.71), encoded by SEEE1616_RS34350. MetaNetX MNXR4831.
- Water + N2-Succinyl-L-glutamate -> L-glutamate + Succinate in the cytosol. Succinylglutamate desuccinylase (EC 3.5.1.96), encoded by (SEEE1616_RS34340 or WP_000368441.1) or (WP_000368441.1 or SEEE1616_RS34340). MetaNetX MNXR32394.
- ATP + Carbon dioxide + Ammonium <-> ADP + Carbamoyl phosphate + 2 proton in the cytosol. Carbamate kinase (EC 2.7.2.2), encoded by WP_000428751.1 or WP_000855344.1 or SEEE1616_RS29285 or SEEE1616_RS45185. MetaNetX MNXR81878.
- N(2)-acetyl-L-ornithine + Carbamoyl phosphate -> N-Acetyl-L-citrulline + hydrogenphosphate in the cytosol. N-acetylornithine carbamoyltransferase (EC 2.1.3.9), encoded by SEEE1616_RS36585 or WP_000593035.1 or SEEE1616_RS39750 or WP_000098652.1 or WP_000087335.1. MetaNetX MNXR8742.
- creatinine + Water + proton <-> N-Methylhydantoin + Ammonium in the cytosol. Creatinine iminohydrolase, encoded by SEEE1616_RS33565 or WP_001176284.1.
- 1,5-Diaminopentane + Water + O2 -> 5-Aminopentanal + Hydrogen peroxide + Ammonium in the cytosol. Diamine oxidase, encoded by WP_001094307.1.
- 2-Oxoglutarate + erythro-4-hydroxy-L-glutamate(1-) -> 4-hydroxy-2-oxoglutarate(2-) + L-glutamate in the cytosol. L-Erythro-4-Hydroxyglutamate:2-Oxoglutarate Aminotransferase (EC 2.6.1.1), encoded by SEEE1616_RS27260. MetaNetX MNXR33771.
- 4-hydroxy-2-oxoglutarate(2-) <-> glyoxylate + Pyruvate in the cytosol. 2-dehydro-3-deoxy-phosphogluconate aldolase (EC 4.1.2.14), encoded by (SEEE1616_RS34880 and (SEEE1616_RS30085 or SEEE1616_RS45275 or SEEE1616_RS34880)) or (SEEE1616_RS34880 or SEEE1616_RS45275 or SEEE1616_RS30085). MetaNetX MNXR1487.
- gamma-glutamyl-gamma-butyraldehyde + Water + Nicotinamide adenine dinucleotide phosphate <-> gamma-glutamyl-gamma aminobutyric acid + 2 proton + Nicotinamide adenine dinucleotide phosphate - reduced in the cytosol. gamma-glutamyl-gamma aminobutyric acid dehydrogenase (EC 1.2.1.-), encoded by SEEE1616_RS33490 or WP_000799940.1 or WP_001289141.1. MetaNetX MNXR2598.
- gamma-glutamyl-gamma-butyraldehyde + Water + Nicotinamide adenine dinucleotide <-> gamma-glutamyl-gamma aminobutyric acid + 2 proton + Nicotinamide adenine dinucleotide - reduced in the cytosol. Gamma-glutamyl-gamma aminobutyric acid dehydrogenase, NAD (EC 1.2.1.-), encoded by WP_000799940.1 or WP_001289141.1 or SEEE1616_RS33490. MetaNetX MNXR85589.
- S-Adenosyl-L-methionine + [Myeline basic protein] L-arginine <-> S-Adenosyl-L-homocysteine + proton + [Myeline basic protein] N(omega)-methyl-L-arginine in the cytosol. S-Adenosyl-L-methionine:[myelin-basic-protein]-arginine N-omega methyltransferase, encoded by WP_000095957.1.
- Water + N-methylputrescinium(2+) + O2 -> 4-Methylaminobutanal + Hydrogen peroxide + Ammonium in the cytosol. N-Methylputrescine Hydrolase, encoded by WP_001094307.1.
- 5-Methylthioadenosine + Water -> 5-Methylthio-D-ribose + Adenine in the cytosol. methylthioadenosine nucleosidase (EC 3.2.2.16), encoded by SEEE1616_RS35175 and SEEE1616_RS35175. MetaNetX MNXR3638.
- Nicotinamide adenine dinucleotide phosphate + L-proline <-> 1-Pyrroline-5-carboxylate + 2 proton + Nicotinamide adenine dinucleotide phosphate - reduced in the cytosol. L-ProlineNADP+ 5-oxidoreductase (EC 1.5.1.2), encoded by WP_000412192.1 or SEEE1616_RS32310. MetaNetX MNXR7299.
- Nicotinamide adenine dinucleotide + L-proline -> 1-Pyrroline-5-carboxylate + 2 proton + Nicotinamide adenine dinucleotide - reduced in the cytosol. L-ProlineNAD+ 5-Oxidoreductase (EC 1.5.1.2, 1.5.99.8), encoded by SEEE1616_RS32310 or WP_000412192.1. Rhea 14108; KEGG R01248; MetaNetX MNXR102303.
- Flavin adenine dinucleotide oxidized + L-proline -> 1-Pyrroline-5-carboxylate + Flavin adenine dinucleotide reduced + proton in the cytosol. Proline Dehydrogenase (EC 1.5.-.-, 1.5.99.8), no gene assigned. KEGG R10507; MetaNetX MNXR103187.
- trans-4-hydroxy-L-proline + Flavin adenine dinucleotide oxidized <-> L-1-Pyrroline-3-hydroxy-5-carboxylate + Flavin adenine dinucleotide reduced + proton in the cytosol. Proline dehydrogenase (trans-4-Hydroxy-L-proline) (EC 1.5.99.8), no gene assigned. MetaNetX MNXR85051.
- Glutathionylspermidine + Water -> Reduced glutathione + Spermidine in the cytosol. Glutathionylspermidine amidase (EC 3.5.1.78), encoded by SEEE1616_RS36275. MetaNetX MNXR2822.
- ATP + Reduced glutathione + Spermidine -> ADP + Glutathionylspermidine + proton + hydrogenphosphate in the cytosol. Glutathionylspermidine synthetase (EC 6.3.1.8), encoded by SEEE1616_RS36275 or WP_000442833.1. MetaNetX MNXR2823.